One subsystem of AGORA2 Enterococcus faecium TC 6, a genome-scale metabolic model of Enterococcus faecium TC 6, version 2.01: 8 reactions and 8 genes.

1. Malate Dehydrogenase, EC 1.1.1.299, 1.1.1.37
   L-malate + Nicotinamide adenine dinucleotide <=> proton + Nicotinamide adenine dinucleotide - reduced + Oxaloacetate  (cytosol)
   Genes: 565666.3.1190_38.peg or 565666.3.190_38.peg

2. ITP oxaloacetate carboxy lyase adding ITP phosphoenolpyruvate forming, irreversible
   ITP(3-) + Oxaloacetate => Carbon dioxide + IDP(3-) + Phosphoenolpyruvate  (cytosol)
   Genes: WP_002317935.1 or EFZG_RS17265

3. phosphoenolpyruvate carboxykinase, EC 4.1.1.49
   ATP + Oxaloacetate => ADP + Carbon dioxide + Phosphoenolpyruvate  (cytosol)
   Genes: 565666.3.1595_20.peg

4. malic enzyme (NAD), EC 1.1.1.38
   L-malate + Nicotinamide adenine dinucleotide => Carbon dioxide + Nicotinamide adenine dinucleotide - reduced + Pyruvate  (cytosol)
   Genes: EFZG_RS17065

5. fumarate reductase, EC 1.3.99.1
   Fumarate + Menaquinol 8 => Menaquinone 8 + Succinate  (cytosol)
   Genes: 565666.3.2067_22.peg

6. succinate dehydrogenase, EC 1.3.5.2
   Flavin adenine dinucleotide oxidized + Succinate <=> Flavin adenine dinucleotide reduced + Fumarate  (cytosol)
   Genes: EFZG_RS17285

7. fumarate reductase, EC 1.3.99.1
   2-Demethylmenaquinol 8 + Fumarate => 2-Demethylmenaquinone 8 + Succinate  (cytosol)
   Genes: 565666.3.2067_22.peg

8. fumarate reductase, EC 1.3.99.1
   Fumarate + Ubiquinol-8 => Ubiquinone-8 + Succinate  (cytosol)

Genes: 565666.3.2067_22.peg, 565666.3.1190_38.peg, 565666.3.190_38.peg, EFZG_RS17065, WP_002317935.1, EFZG_RS17265, 565666.3.1595_20.peg, EFZG_RS17285

Subsystem: Citric acid cycle